OptFlux repository model iSS884: Fructose and mannose metabolism
Organism: an organism that the file does not name
11 reactions and 14 genes.

1. D-Fructose 2-phosphate phosphatase (r706)
   H2O_H2O + beta-D-Fructose 2-phosphate <-> Orthophosphate_H3PO4 + D-Fructose  (cytosol)
   Genes: PICST_74933 or PICST_82137

2. GDP:D-mannose-1-phosphate guanylyltransferase (r642)
   D-Mannose 1-phosphate_C6H13O9P + GDP_C10H15N5O11P2 <-> GDP-mannose_C16H25N5O16P2 + Orthophosphate_H3PO4  (cytosol)
   Genes: PICST_74665

3. ATP:D-mannose 6-phosphotransferase (r552)
   ATP_C10H16N5O13P3 + D-Mannose_C6H12O6 -> D-Mannose 6-phosphate_C6H13O9P + ADP_C10H15N5O10P2  (cytosol)
   Genes: (PICST_32526 or PICST_73701) or PICST_85453

4. D-mannose-6-phosphate aldose-ketose-isomerase (r981)
   D-Mannose 6-phosphate_C6H13O9P <-> beta-D-Fructose 6-phosphate_C6H13O9P  (cytosol)
   Genes: PICST_72090

5. D-sorbitol-6-phosphate:NAD+ 2-oxidoreductase (r33)
   D-Sorbitol 6-phosphate_C6H15O9P + NAD+_C21H28N7O14P2 <-> H+_H + NADH_C21H29N7O14P2 + beta-D-Fructose 6-phosphate_C6H13O9P  (cytosol)
   Genes: PICST_86924

6. ATP:D-fructose-6-phosphate 2-phosphotransferase (r554)
   ATP_C10H16N5O13P3 + beta-D-Fructose 6-phosphate_C6H13O9P -> beta-D-Fructose 2,6-bisphosphate_C6H14O12P2 + ADP_C10H15N5O10P2  (cytosol)
   Genes: (PICST_57978 or PICST_68318) or PICST_85029

7. D-Fructose-2,6-bisphosphate 2-phosphohydrolase (r729)
   H2O_H2O + beta-D-Fructose 2,6-bisphosphate_C6H14O12P2 -> Orthophosphate_H3PO4 + beta-D-Fructose 6-phosphate_C6H13O9P  (cytosol)
   Genes: (PICST_57978 or PICST_68318) or PICST_85029

8. D-Mannose 6-phosphate 1,6-phosphomutase (r990)
   D-Mannose 6-phosphate_C6H13O9P <-> D-Mannose 1-phosphate_C6H13O9P  (cytosol)
   Genes: PICST_77262 or PICST_91072

9. GTP:alpha-D-mannose-1-phosphate guanylyltransferase (r636)
   D-Mannose 1-phosphate_C6H13O9P + GTP_C10H16N5O14P3 -> GDP-mannose_C16H25N5O16P2 + Diphosphate_P2H4O7  (cytosol)
   Genes: PICST_53940 or PICST_74665

10. D-Glucitol:NAD+ 2-oxidoreductase (r551)
   D-Sorbitol_C6H14O6 + ATP_C10H16N5O13P3 -> D-Sorbitol 6-phosphate_C6H15O9P + ADP_C10H15N5O10P2  (cytosol)
   Genes: (PICST_32526 or PICST_73701) or PICST_85453

11. ATP:D-fructose 6-phosphotransferase (r550)
   beta-D-Fructose_C6H12O6 + ATP_C10H16N5O13P3 -> ADP_C10H15N5O10P2 + beta-D-Fructose 6-phosphate_C6H13O9P  (cytosol)
   Genes: (PICST_32526 or PICST_73701) or PICST_85453

Genes: PICST_74933, PICST_82137, PICST_57978, PICST_68318, PICST_85029, PICST_72090, PICST_77262, PICST_91072, PICST_86924, PICST_53940, PICST_74665, PICST_32526, PICST_73701, PICST_85453